Benzoate degradation in Acinetobacter baumannii MDR-TJ
Subsystem of Path2Models BMID000000142513, a genome-scale metabolic model of Acinetobacter baumannii MDR-TJ. It holds 17 reactions and 34 genes.
The model assigns no subsystems; reactions are grouped by the KEGG pathway of their KEGG reaction, so a group may be only a fragment of its pathway. Arrows are two-way because the pipeline did not curate directions.

reaction | equation | compartment | EC | gene rule | PMID
(S)-3-Hydroxybutanoyl-CoA hydro-lyase | H2O + crotonoyl-CoA(4-) <=> (S)-3-hydroxybutanoyl-CoA(4-) | intracellular | 4.2.1.-, 4.2.1.116, 4.2.1.17, 4.2.1.55 | ABTJ_00604 or ABTJ_02366 or ABTJ_03469 or ABTJ_03704 | -
(S)-3-Hydroxybutanoyl-CoA:NADP+ oxidoreductase | H(+) + acetoacetyl-CoA(4-) + NADPH <=> (S)-3-hydroxybutanoyl-CoA(4-) + NADP(+) | intracellular | 1.1.1.157, 1.1.1.35 | ABTJ_02319 or ABTJ_02364 or ABTJ_00604 or ABTJ_03469 | -
4-hydroxybenzoate,NADPH:oxygen oxidoreductase (3-hydroxylating) | H2O + 3,4-dihydroxybenzoate + NADP(+) <=> H(+) + 4-hydroxybenzoate + dioxygen + NADPH | intracellular | 1.14.13.2, 1.14.13.33 | ABTJ_02336 | -
4-hydroxybenzoate,NADH:oxygen oxidoreductase (3-hydroxylating) | H2O + 3,4-dihydroxybenzoate + NAD(+) <=> H(+) + NADH(2-) + 4-hydroxybenzoate + dioxygen | intracellular | 1.14.13.33 | ABTJ_02336 | -
benzene,NADH:oxygene 1,2-oxidoreductase | H(+) + NADH(2-) + benzene + dioxygen <=> cis-1,2-dihydrobenzene-1,2-diol + NAD(+) | intracellular | 1.14.12.3 | ABTJ_02860 or ABTJ_02865 | -
(1R,6S)-1,6-dihydroxycyclohexa-2,4-diene-1-carboxylate:NAD+ oxidoreductase (decarboxylating) | NADH(2-) + CO(2) + catechol <=> (1R,6S)-1,6-dihydroxycyclohexa-2,4-diene-1-carboxylate + NAD(+) | intracellular | 1.3.1.25 | ABTJ_02517 | -
R05621 | H(+) + NADH(2-) + benzoate + dioxygen <=> (1R,6S)-1,6-dihydroxycyclohexa-2,4-diene-1-carboxylate + NAD(+) | intracellular | 1.14.12.10 | ABTJ_02514 or ABTJ_02515 or ABTJ_02516 | -
R05622 | H(+) + benzoate + dioxygen + NADPH <=> (1R,6S)-1,6-dihydroxycyclohexa-2,4-diene-1-carboxylate + NADP(+) | intracellular | 1.14.12.10 | ABTJ_02514 or ABTJ_02515 or ABTJ_02516 | -
Protocatechuate:oxygen 3,4-oxidoreductase (decyclizing) | 2 H(+) + 3-carboxy-cis,cis-muconate(3-) <=> 3,4-dihydroxybenzoate + dioxygen | intracellular | 1.13.11.3 | ABTJ_01713 or ABTJ_01714 | -
Catechol:oxygen 1,2-oxidoreductase(decyclizing) | 2 H(+) + cis,cis-muconate <=> catechol + dioxygen | intracellular | 1.13.11.1 | ABTJ_01750 | -
Acetyl-CoA:acetyl-CoA C-acetyltransferase | CoA + acetoacetyl-CoA(4-) <=> 2 acetyl-CoA(4-) | intracellular | 2.3.1.16, 2.3.1.9 | ABTJ_00605 or ABTJ_00614 or ABTJ_01487 or ABTJ_01941 or ABTJ_02320 | -
2-Carboxy-2,5-dihydro-5-oxofuran-2-acetate lyase (decyclizing) | H(+) + 3-carboxy-cis,cis-muconate(3-) <=> 2-(carboxylatomethyl)-5-oxo-2,5-dihydro-2-furoate(2-) | intracellular | 5.5.1.2 | ABTJ_01709 | -
4-Carboxymuconolactone carboxy-lyase | H(+) + 2-(carboxylatomethyl)-5-oxo-2,5-dihydro-2-furoate(2-) <=> CO(2) + 5-oxo-4,5-dihydro-2-furylacetate | intracellular | 4.1.1.44 | ABTJ_01183 or ABTJ_01712 or ABTJ_02340 | -
4-carboxymethylbut-3-en-4-olide enol-lactonohydrolase | H2O + 5-oxo-4,5-dihydro-2-furylacetate <=> H(+) + 3-oxoadipate | intracellular | 3.1.1.24 | ABTJ_01710 or ABTJ_01746 | -
Succinyl-CoA:3-oxoadipate CoA-transferase | 3-oxoadipate + succinyl-CoA(5-) <=> 3-oxoadipyl-CoA(5-) + succinate(2-) | intracellular | 2.8.3.6 | ABTJ_01706 or ABTJ_01707 or ABTJ_01749 or ABTJ_02313 or ABTJ_02314 | -
5-oxo-2,5-dihydrofuran-2-acetate delta3-delat2-isomerase | 5-oxo-2,5-dihydro-2-furylacetate <=> 5-oxo-4,5-dihydro-2-furylacetate | intracellular | 5.3.3.4 | ABTJ_01751 | -
2,5-Dihydro-5-oxofuran-2-acetate lyase (decyclizing) | H(+) + cis,cis-muconate <=> 5-oxo-2,5-dihydro-2-furylacetate | intracellular | 5.5.1.1 | ABTJ_01752 | -